Organism: Pseudomonas aeruginosa PAO1
Source: PAMDB

Proteins
Cardiolipin synthase (cls, PA5394); Glycerol-3-phosphate acyltransferase (plsB, PA3673)

Metabolites
Coenzyme A; Phosphate; Dihydroxyacetone phosphate; Water; NADP; NADPH; Pyrophosphate; CDP-DG(16:0/16:0); CL(16:0/16:0/16:0/16:0); Hydrogen Ion; Cytidine triphosphate; Cytidine monophosphate; PG(16:0/16:0); Glycerol 3-phosphate; PGP(16:0/16:0); Glycerol; Stearoyl-CoA

Pathway: phospholipid biosynthesis (CL(16:0/16:0/16:0/16:0))